# Cardiolipin Biosynthesis CL(i-12:0/16:0/i-17:0/20:0) (SMP0686200)

Organism: Rattus norvegicus
Category: Metabolite Pathway / Metabolic
Propagated by homology from SMP0235313

## Summary
Cardiolipin (CL) is an important component of the inner mitochondrial membrane where it constitutes about 20% of the total lipid composition. It is essential for the optimal function of numerous enzymes that are involved in mitochondrial energy metabolism (Wikipedia). Cardiolipin biosynthesis occurs mainly in the mitochondria, but there also exists an alternative synthesis route for CDP-diacylglycerol that takes place in the endoplasmic reticulum. This second route may supplement this pathway. All membrane-localized enzymes are coloured dark green in the image. First, dihydroxyacetone phosphate (or glycerone phosphate) from glycolysis is used by the cytosolic enzyme glycerol-3-phosphate dehydrogenase [NAD(+)] to synthesize sn-glycerol 3-phosphate. Second, the mitochondrial outer membrane enzyme glycerol-3-phosphate acyltransferase esterifies an acyl-group to the sn-1 position of sn-glycerol 3-phosphate to form 1-acyl-sn-glycerol 3-phosphate (lysophosphatidic acid or LPA). Third, the enzyme 1-acyl-sn-glycerol-3-phosphate acyltransferase converts LPA into phosphatidic acid (PA or 1,2-diacyl-sn-glycerol 3-phosphate) by esterifying an acyl-group to the sn-2 position of the glycerol backbone. PA is then transferred to the inner mitochondrial membrane to continue cardiolipin synthesis. Fourth, magnesium-dependent phosphatidate cytidylyltransferase catalyzes the conversion of PA into CDP-diacylglycerol. Fifth, CDP-diacylglycerol--glycerol-3-phosphate 3-phosphatidyltransferase synthesizes phosphatidylglycerophosphate (PGP). Sixth, phosphatidylglycerophosphatase and protein-tyrosine phosphatase dephosphorylates PGP to form phosphatidylglycerol (PG). Last, cardiolipin synthase catalyzes the synthesis of cardiolipin by transferring a phosphatidyl group from a second CDP-diacylglycerol to PG. It requires a divalent metal cation cofactor.

## References
PMID 15057822, PMID 22673903, PMID 15489334, PMID 15632090